AGORA2 Ruminococcus albus 7: genome-scale metabolic model of Ruminococcus albus 7 (version 2.01)
AGORA2 reconstructs the metabolism of human-associated microbes: drafts from KBase/ModelSEED refined with the DEMETER pipeline (Heinken et al. 2023, PMID 36658342).

The model has 2009 reactions, 1753 metabolites and 774 genes. Metabolites by compartment: cytosol 1317, extracellular space 436.

Subsystems (reactions, genes):
- Exchange/demand reaction: 452, 117
- Transport, extracellular: 440, 64
- Drug metabolism: 174, 5
- Glycerophospholipid metabolism: 172, 23
- Fatty acid synthesis: 130, 16
- Cell wall biosynthesis: 48, 27
- Nucleotide interconversion: 46, 37
- Folate metabolism: 28, 23
- Glycolysis/gluconeogenesis: 24, 29
- Valine, leucine, and isoleucine metabolism: 23, 15
- Ubiquinone and other terpenoid-quinone biosynthesis: 20, 3
- Methionine and cysteine metabolism: 20, 40
- NAD metabolism: 19, 17
- Arginine and proline metabolism: 18, 22
- Peptide metabolism: 18, 2
- Glycine, serine, alanine, and threonine metabolism: 15, 18
- Pentose and glucuronate interconversions: 14, 18
- Citric acid cycle: 14, 7
- Starch and sucrose metabolism: 13, 17
- Histidine metabolism: 13, 13
- Terpenoid backbone biosynthesis: 13, 11
- Pentose phosphate pathway: 13, 18
- CoA synthesis: 12, 11
- Vitamin B12 metabolism: 12, 3
- Phenylalanine metabolism: 12, 12
- Pyruvate metabolism: 11, 15
- Aminosugar metabolism: 11, 15
- Purine synthesis: 11, 10
- Thiamine metabolism: 11, 13
- Vitamin B2 metabolism: 11, 10
- Pyrimidine synthesis: 11, 16
- Fructose and mannose metabolism: 11, 14
- Alanine and aspartate metabolism: 10, 12
- Pyrimidine catabolism: 10, 13
- Lysine metabolism: 9, 11
- Purine catabolism: 9, 5
- Tryptophan metabolism: 9, 10
- Vitamin B6 metabolism: 8, 10
- Glutamate metabolism: 8, 24
- Propanoate metabolism: 7, 11
- Urea cycle: 7, 9
- Reactions with no subsystem: 7, 18
- Heme synthesis: 7, 1
- Tyrosine metabolism: 6, 9
- Galactose metabolism: 6, 13
- Biotin metabolism: 5, 6
- Plant polysaccharide degradation: 5, 7
- Fatty acid oxidation: 4, 8
- Nucleotide salvage pathway: 4, 3
- Sulfur metabolism: 4, 5
- Glutathione metabolism: 4, 4
- Cholesterol metabolism: 4, 3
- Glyoxylate and dicarboxylate metabolism: 4, 6
- Unassigned: 4, 6
- Selenoamino acid metabolism: 3, 4
- Beta-alanine metabolism: 2, 2
- Nucleotide sugar metabolism: 2, 6
- tRNA Charging: 2, 1
- Lipopolysaccharide biosynthesis: 2, 4
- Aminobenzoate degradation: 1, 1
- Benzoate degradation: 1, 1
- Heparan sulfate degradation: 1, 2
- Ascorbate and aldarate metabolism: 1, 4
- Tetrahydrobiopterin metabolism: 1, 1
- Miscellaneous: 1, 0
- Biosynthesis of siderophore group nonribosomal peptides: 1, 2
- Stickland reaction: 1, 0
- Taurine and hypotaurine metabolism: 1, 2
- Squalene and cholesterol synthesis: 1, 1
- O-glycan degradation: 1, 3
- Nitrogen metabolism: 1, 3
- Oxidative phosphorylation: 1, 1
- Vitamin A metabolism: 1, 3
- Carbon fixation in photosynthetic organisms: 1, 1
- ROS detoxification: 1, 1
- Bile acid synthesis: 1, 3

Biomass reaction biomass167: 0.0079397 10-Formyltetrahydrofolate + 0.0079397 2-Demethylmenaquinone 8 + 0.0079397 5-Methyltetrahydrofolate + 0.0079397 acyl carrier protein + 0.0018061 Peptidoglycan polymer (n subunits) + 0.0079397 Adenosylcobalamin + 0.0018061 Anteisoheptadecanoyllipoteichoic acid (n=24), linked, unsubstituted + 0.0018061 Anteisoheptadecanoyllipoteichoic acid (n=24), linked, N-acetyl-D-glucosamine + 0.0018061 Anteisoheptadecanoyllipoteichoic acid (n=24), linked, D-alanine substituted + 0.0018061 Anteisoheptadecanoyllipoteichoic acid (n=24), linked, glucose substituted + 0.26756 L-alanine + 0.0079397 S-Adenosyl-L-methionine + 0.1934 L-arginine + 0.14833 L-asparagine + 0.14833 L-aspartate + 41.2914 ATP + 0.0079397 calcium(2+) + 0.0079397 Chloride + 0.0085871 cardiolipin (tetraoctadecanoyl, n-C18:0) + 0.0085871 cardiolipin (14-methyl-hexadecanoyl, anteiso-C17) + 0.0085871 cardiolipin (15-methyl-hexadecanoyl, iso-C17) + 0.0079397 Coenzyme A + 0.0079397 Co2+ + 0.026124 CTP + 0.0079397 Cu2+ + 0.056954 L-cysteine + 0.015153 dATP + 0.011722 dCTP + 0.011722 dGTP + DNA replication + 0.015153 dTTP + 0.0079397 Flavin adenine dinucleotide oxidized + 0.0079397 Fe2+ + 0.0079397 Fe3+ + 0.26101 L-glutamine + 0.26101 L-glutamate + 0.40933 Glycine + 0.0018061 glycerol teichoic acid (n=45), linked, unsubstituted + 0.0018061 glycerol teichoic acid (n=45), linked, D-ala substituted + 0.0018061 glycerol teichoic acid (n=45), linked, glucose substituted + 0.0079397 Reduced glutathione + 0.042403 GTP + 41.257 proton + 0.081948 L-histidine + 0.0018061 Isoheptadecanoyllipoteichoic acid (n=24), linked, unsubstituted + 0.0018061 Isoheptadecanoyllipoteichoic acid (n=24), linked, N-acetyl-D-glucosamine + 0.0018061 Isoheptadecanoyllipoteichoic acid (n=24), linked, D-alanine substituted + 0.0018061 Isoheptadecanoyllipoteichoic acid (n=24), linked, glucose substituted + 0.27043 L-isoleucine + 0.0079397 potassium + 0.34746 L-leucine + 0.3237 L-lysine + 0.1135 L-methionine + 0.0079397 magnesium + 0.0079397 Mn2+ + 0.0079397 Menaquinone 8 + 0.0079397 Nicotinamide adenine dinucleotide + 0.0079397 Nicotinamide adenine dinucleotide phosphate + 0.0085871 phosphatidylethanolamine (dioctadecanoyl, n-C18:0) + 0.0085871 Phosphatidylethanolamine (14-methyl-hexadecanoyl, anteiso-C17) + 0.0085871 Phosphatidylethanolamine (15-methyl-hexadecanoyl, iso-C17) + 0.0085871 Phosphatidylglycerol (dioctadecanoyl, n-C18:0) + 0.0085871 Phosphatidylglycerol (14-methyl-hexadecanoyl, anteiso-C17) + 0.0085871 Phosphatidylglycerol (15-methyl-hexadecanoyl, iso-C17) + 0.17619 L-phenylalanine + 0.0079397 Protoheme + 0.16103 L-proline + Protein biosynthesis + 0.0079397 Putrescine + 0.0079397 Pyridoxal 5-phosphate + 0.0079397 Ubiquinone-8 + 0.0079397 Riboflavin + RNA transcription + 0.21675 L-serine + 0.0079397 Siroheme + 0.0079397 sulfate + 0.0079397 Spermidine + 0.0018061 Stearoyllipoteichoic acid (n=24), linked, unsubstituted + 0.0018061 Stearoyllipoteichoic acid (n=24), linked, N-acetyl-D-glucosamine + 0.0018061 Stearoyllipoteichoic acid (n=24), linked, D-alanine substituted + 0.0018061 Stearoyllipoteichoic acid (n=24), linked, glucose substituted + 0.0018061 minor teichoic acid (acetylgalactosamine glucose phosphate, n=30) + 0.0079397 5,6,7,8-Tetrahydrofolate + 0.0079397 Thiamine diphosphate + 0.18684 L-threonine + 0.054496 L-tryptophan + 0.11104 L-tyrosine + 0.0018061 Undecaprenyl diphosphate + 0.001806 UDP-D-glucuronate + 0.028225 UTP + 0.30772 L-valine + 0.0079397 Zinc => 0.0072242 Peptidoglycan polymer (n-1 subunits) + 41.257 ADP + 0.0079397 apoprotein + Produced biomass + 0.0079397 Cobinamide + 0.0079397 5,6-Dimethylbenzimidazole + 45.354 Water + 41.2491 hydrogenphosphate + 0.1849 Diphosphate